One subsystem of SRR9275564.asm1 (Gibbons-Lab/2021_microbiome_course_data), a genome-scale metabolic model of an organism or community that the file does not name: 4 reactions and 3 genes.
The model file names no subsystems; reactions are grouped by the subsystem or pathway that their identifiers have in BiGG, VMH, KEGG or MetaCyc, so a group may be only a fragment of its pathway.

reaction | equation | compartment | EC | gene rule | PMID
Geranylgeranyltranstransferase | Geranylgeranyl diphosphate + Isopentenyl diphosphate → All trans Pentaprenyl diphosphate + Diphosphate | cytosol | 2.5.1.81 | k141_197_83 or k141_292_55 | -
Trans pentaprenyltranstransferase | Isopentenyl diphosphate + All trans Pentaprenyl diphosphate → All trans Hexaprenyl diphosphate + Diphosphate | cytosol | 2.5.1.- | k141_292_55 | -
MECDPDH4E | 2-C-methyl-D-erythritol 2,4-cyclodiphosphate + Reduced ferredoxin + H+ ⇌ Oxidized ferredoxin + 1-hydroxy-2-methyl-2-(E)-butenyl 4-diphosphate + H2O | cytosol | - | k141_180_23 | -
2C-methyl-D-erythritol 2,4 cyclodiphosphate dehydratase | 2-C-methyl-D-erythritol 2,4-cyclodiphosphate + NADPH → 1-hydroxy-2-methyl-2-(E)-butenyl 4-diphosphate + H2O + NADP+ | cytosol | - | k141_180_23 | -

Genes: k141_197_83, k141_292_55, k141_180_23

Subsystem: Terpenoid backbone biosynthesis